Pathway: Metabolic pathways - Vreelandella neptunia ATCC BAA-805 (part 3 of 9)
KEGG pathway hnp01100
Organism: Vreelandella neptunia ATCC BAA-805 (Prokaryotes > Bacteria > other Gammaproteobacteria > Vreelandella)
Projected from a reference pathway through KEGG orthologs, so not all of it need apply to this organism.

## Betaine degradation, bacteria, betaine => pyruvate (module M00975, complete in this genome)
4. Glycine <=> L-Serine. 5,10-Methylenetetrahydrofolate + Glycine + H2O <=> Tetrahydrofolate + L-Serine (R00945, EC 2.1.2.1). Catalysed by glycine hydroxymethyltransferase: glyA (SR894_05910), glyA (SR894_19145).
5. L-Serine <=> Pyruvate. L-Serine <=> Pyruvate + Ammonia (R00220, EC 4.3.1.17, 4.3.1.19). Catalysed by L-serine dehydratase: SR894_15005, SR894_19115; threonine dehydratase: ilvA (SR894_22655).

## UDP-MurNAc biosynthesis, Fru-6P => UDP-MurNAc (module M00995, complete in this genome)
1. D-Fructose 6-phosphate <=> D-Glucosamine 6-phosphate. L-Glutamine + D-Fructose 6-phosphate <=> L-Glutamate + D-Glucosamine 6-phosphate (R00768, EC 2.6.1.16). Catalysed by glutamine---fructose-6-phosphate transaminase (isomerizing): glmS (SR894_22320).
2. D-Glucosamine 6-phosphate <=> alpha-D-Glucosamine 1-phosphate. alpha-D-Glucosamine 1-phosphate <=> D-Glucosamine 6-phosphate (R02060, EC 5.4.2.10). Catalysed by phosphoglucosamine mutase: glmM (SR894_01440).
3. alpha-D-Glucosamine 1-phosphate <=> N-Acetyl-alpha-D-glucosamine 1-phosphate. Acetyl-CoA + alpha-D-Glucosamine 1-phosphate <=> CoA + N-Acetyl-alpha-D-glucosamine 1-phosphate (R05332, EC 2.3.1.157). Catalysed by bifunctional UDP-N-acetylglucosamine pyrophosphorylase / glucosamine-1-phosphate N-acetyltransferase: glmU (SR894_22325).
4. N-Acetyl-alpha-D-glucosamine 1-phosphate <=> UDP-N-acetyl-alpha-D-glucosamine. UTP + N-Acetyl-alpha-D-glucosamine 1-phosphate <=> Diphosphate + UDP-N-acetyl-alpha-D-glucosamine (R00416, EC 2.7.7.23). Catalysed by bifunctional UDP-N-acetylglucosamine pyrophosphorylase / glucosamine-1-phosphate N-acetyltransferase: glmU.
5. UDP-N-acetyl-alpha-D-glucosamine <=> UDP-N-acetyl-3-(1-carboxyvinyl)-D-glucosamine. Phosphoenolpyruvate + UDP-N-acetyl-alpha-D-glucosamine <=> UDP-N-acetyl-3-(1-carboxyvinyl)-D-glucosamine + Orthophosphate (R00660, EC 2.5.1.7). Catalysed by UDP-N-acetylglucosamine 1-carboxyvinyltransferase: murA (SR894_07375).
6. UDP-N-acetyl-3-(1-carboxyvinyl)-D-glucosamine <=> UDP-N-acetylmuramate. UDP-N-acetylmuramate + NAD+ <=> UDP-N-acetyl-3-(1-carboxyvinyl)-D-glucosamine + NADH + H+ (R03191, EC 1.3.1.98). Catalysed by UDP-N-acetylmuramate dehydrogenase: murB (SR894_07630). Alternatively: UDP-N-acetylmuramate + NADP+ <=> UDP-N-acetyl-3-(1-carboxyvinyl)-D-glucosamine + NADPH + H+ (R03192, EC 1.3.1.98). Catalysed by UDP-N-acetylmuramate dehydrogenase: murB.

## Tryptophan biosynthesis, chorismate => tryptophan (module M00023, complete in this genome)
1. Chorismate <=> Anthranilate. Chorismate + Ammonia <=> Anthranilate + Pyruvate + H2O (R00985, EC 4.1.3.27). Catalysed by anthranilate synthase component I: SR894_07945; anthranilate synthase component II: SR894_07940, SR894_12835. Alternatively: Chorismate + L-Glutamine <=> Anthranilate + Pyruvate + L-Glutamate (R00986, EC 4.1.3.27). Catalysed by anthranilate synthase component I: SR894_07945; anthranilate synthase component II: SR894_07940, SR894_12835.
2. Anthranilate <=> N-(5-Phospho-D-ribosyl)anthranilate. N-(5-Phospho-D-ribosyl)anthranilate + Diphosphate <=> Anthranilate + 5-Phospho-alpha-D-ribose 1-diphosphate (R01073, EC 2.4.2.18). Catalysed by anthranilate phosphoribosyltransferase: trpD (SR894_12830).
3. N-(5-Phospho-D-ribosyl)anthranilate <=> 1-(2-Carboxyphenylamino)-1-deoxy-D-ribulose 5-phosphate (R03509, EC 5.3.1.24). Catalysed by phosphoribosylanthranilate isomerase: SR894_09100.
4. 1-(2-Carboxyphenylamino)-1-deoxy-D-ribulose 5-phosphate <=> Indoleglycerol phosphate. 1-(2-Carboxyphenylamino)-1-deoxy-D-ribulose 5-phosphate <=> Indoleglycerol phosphate + CO2 + H2O (R03508, EC 4.1.1.48). Catalysed by indole-3-glycerol phosphate synthase: trpC (SR894_12825).
5. Indoleglycerol phosphate <=> L-Tryptophan. L-Serine + Indoleglycerol phosphate <=> L-Tryptophan + D-Glyceraldehyde 3-phosphate + H2O (R02722, EC 4.2.1.20). Catalysed by tryptophan synthase alpha chain: trpA (SR894_09110), trpA (SR894_13685); tryptophan synthase beta chain: trpB (SR894_09105), trpB (SR894_13690).

## Ornithine biosynthesis, glutamate => ornithine (module M00028, complete in this genome)
1. L-Glutamate <=> N-Acetyl-L-glutamate. Acetyl-CoA + L-Glutamate <=> CoA + N-Acetyl-L-glutamate (R00259, EC 2.3.1.1). Catalysed by glutamate N-acetyltransferase / amino-acid N-acetyltransferase: argJ (SR894_07565); amino-acid N-acetyltransferase: argA (SR894_03260); N-acetylglutamate synthase: SR894_13635.
2. N-Acetyl-L-glutamate <=> N-Acetyl-L-glutamate 5-phosphate. ATP + N-Acetyl-L-glutamate <=> ADP + N-Acetyl-L-glutamate 5-phosphate (R02649, EC 2.7.2.8). Catalysed by acetylglutamate kinase: argB (SR894_01955).
3. N-Acetyl-L-glutamate 5-phosphate <=> N-Acetyl-L-glutamate 5-semialdehyde. N-Acetyl-L-glutamate 5-semialdehyde + Orthophosphate + NADP+ <=> N-Acetyl-L-glutamate 5-phosphate + NADPH + H+ (R03443, EC 1.2.1.38). Catalysed by N-acetyl-gamma-glutamyl-phosphate reductase: argC (SR894_22435).
4. N-Acetyl-L-glutamate 5-semialdehyde <=> N-Acetylornithine. N-Acetylornithine + 2-Oxoglutarate <=> N-Acetyl-L-glutamate 5-semialdehyde + L-Glutamate (R02283, EC 2.6.1.11). Catalysed by acetylornithine/N-succinyldiaminopimelate aminotransferase: SR894_14255.
5. N-Acetylornithine <=> L-Ornithine. N-Acetylornithine + H2O <=> Acetate + L-Ornithine (R00669, EC 3.5.1.16). Catalysed by acetylornithine deacetylase: argE (SR894_00915). Alternatively: N-Acetylornithine + L-Glutamate <=> L-Ornithine + N-Acetyl-L-glutamate (R02282, EC 2.3.1.35). Catalysed by glutamate N-acetyltransferase / amino-acid N-acetyltransferase: argJ.

## Pyrimidine degradation, uracil => beta-alanine, thymine => 3-aminoisobutanoate (module M00046, complete in this genome)
1. Uracil <=> 5,6-Dihydrouracil. 5,6-Dihydrouracil + NAD+ <=> Uracil + NADH + H+ (R00977, EC 1.3.1.1). Catalysed by dihydropyrimidine dehydrogenase (NAD+) subunit PreT: SR894_18135; dihydropyrimidine dehydrogenase (NAD+) subunit PreA: preA (SR894_18140).
2. 5,6-Dihydrouracil <=> 3-Ureidopropionate. 5,6-Dihydrouracil + H2O <=> 3-Ureidopropionate (R02269, EC 3.5.2.2). Catalysed by dihydropyrimidinase: hydA (SR894_18130).
3. 3-Ureidopropionate <=> beta-Alanine. 3-Ureidopropionate + H2O <=> beta-Alanine + CO2 + Ammonia (R00905, EC 3.5.1.6). Catalysed by beta-ureidopropionase: SR894_18125; beta-ureidopropionase / N-carbamoyl-L-amino-acid hydrolase: SR894_18300.
4. New starting compound: Thymine <=> (R)-5,6-Dihydrothymine. (R)-5,6-Dihydrothymine + NAD+ <=> Thymine + NADH + H+ (R11026, EC 1.3.1.1). Catalysed by dihydropyrimidine dehydrogenase (NAD+) subunit PreT: SR894_18135; dihydropyrimidine dehydrogenase (NAD+) subunit PreA: preA.
5. (R)-5,6-Dihydrothymine <=> (R)-3-Ureidoisobutyrate. (R)-5,6-Dihydrothymine + H2O <=> (R)-3-Ureidoisobutyrate (R03055, EC 3.5.2.2). Catalysed by dihydropyrimidinase: hydA.
6. (R)-3-Ureidoisobutyrate <=> (R)-3-Amino-2-methylpropanoate. (R)-3-Ureidoisobutyrate + H2O <=> (R)-3-Amino-2-methylpropanoate + CO2 + Ammonia (R04666, EC 3.5.1.6). Catalysed by beta-ureidopropionase: SR894_18125; beta-ureidopropionase / N-carbamoyl-L-amino-acid hydrolase: SR894_18300.

## Glyoxylate cycle (module M00012, complete in this genome)
1. Acetyl-CoA + Oxaloacetate <=> Citrate. Reaction R00351 (gltA, prpC), as in step 1 of module M00009.
2. Citrate <=> cis-Aconitate. Reaction R01325 (acnB, acnA), as in step 2 of module M00009.
3. cis-Aconitate <=> Isocitrate. Reaction R01900 (acnB, acnA), as in step 2 of module M00009.
4. Isocitrate <=> Glyoxylate. Isocitrate <=> Succinate + Glyoxylate (R00479, EC 4.1.3.1). Catalysed by isocitrate/methylisocitrate lyase: SR894_05550.
5. Acetyl-CoA + Glyoxylate <=> (S)-Malate. (S)-Malate + CoA <=> Acetyl-CoA + H2O + Glyoxylate (R00472, EC 2.3.3.9). Catalysed by malate synthase: SR894_21175.
6. (S)-Malate <=> Oxaloacetate. Reaction R00342 (SR894_06490), as in step 10 of module M00009.

## Threonine biosynthesis, aspartate => homoserine => threonine (module M00018, complete in this genome)
1. L-Aspartate <=> 4-Phospho-L-aspartate. Reaction R00480 (SR894_03095), as in step 1 of module M00016.
2. 4-Phospho-L-aspartate <=> L-Aspartate 4-semialdehyde. Reaction R02291 (asd), as in step 2 of module M00016.
3. L-Aspartate 4-semialdehyde <=> L-Homoserine. L-Homoserine + NAD+ <=> L-Aspartate 4-semialdehyde + NADH + H+ (R01773, EC 1.1.1.3). Catalysed by homoserine dehydrogenase: SR894_01845. Alternatively: L-Homoserine + NADP+ <=> L-Aspartate 4-semialdehyde + NADPH + H+ (R01775, EC 1.1.1.3). Catalysed by homoserine dehydrogenase: SR894_01845.
4. L-Homoserine <=> O-Phospho-L-homoserine. ATP + L-Homoserine <=> ADP + O-Phospho-L-homoserine (R01771, EC 2.7.1.39). Catalysed by homoserine kinase type II: SR894_16470.
5. O-Phospho-L-homoserine <=> L-Threonine. O-Phospho-L-homoserine + H2O <=> L-Threonine + Orthophosphate (R01466, EC 4.2.3.1). Catalysed by threonine synthase: thrC (SR894_01850).

## Lycopene biosynthesis, geranylgeranyl-PP => lycopene (module M00097, complete in this genome)
1. Geranylgeranyl diphosphate <=> Prephytoene diphosphate. 2 Geranylgeranyl diphosphate <=> Diphosphate + Prephytoene diphosphate (R02065, EC 2.5.1.32). Catalysed by 15-cis-phytoene synthase: crtB (SR894_03585).
2. Prephytoene diphosphate <=> 15-cis-Phytoene. Prephytoene diphosphate <=> Diphosphate + 15-cis-Phytoene (R04218, EC 2.5.1.32). Catalysed by 15-cis-phytoene synthase: crtB.
3. 15-cis-Phytoene <=> 15,9'-dicis-Phytofluene. Reaction R09653. No gene is listed for this step.
4. 15,9'-dicis-Phytofluene <=> 9,15,9'-tricis-zeta-Carotene. Reaction R09654. No gene is listed for this step.
5. 9,15,9'-tricis-zeta-Carotene <=> 9,9'-dicis-zeta-Carotene. Reaction R09655. No gene is listed for this step.
6. 9,9'-dicis-zeta-Carotene <=> 7,9,9'-tricis-Neurosporene. Reaction R09656. No gene is listed for this step.
7. 7,9,9'-tricis-Neurosporene <=> 7,9,7',9'-tetracis-Lycopene. Reaction R09658. No gene is listed for this step.
8. 7,9,7',9'-tetracis-Lycopene <=> Lycopene. Reaction R07512. No gene is listed for this step.
9. From the product of step 2: 15-cis-Phytoene <=> all-trans-Phytofluene. 15-cis-Phytoene + Acceptor <=> all-trans-Phytofluene + Reduced acceptor (R09692, EC 1.3.99.28, 1.3.99.29, 1.3.99.31). Catalysed by phytoene desaturase: SR894_03590.
10. all-trans-Phytofluene <=> all-trans-zeta-Carotene. all-trans-Phytofluene + Acceptor <=> all-trans-zeta-Carotene + Reduced acceptor (R04787, EC 1.3.99.28, 1.3.99.29, 1.3.99.31). Catalysed by phytoene desaturase: SR894_03590.
11. all-trans-zeta-Carotene <=> all-trans-Neurosporene. all-trans-zeta-Carotene + Reduced acceptor + Oxygen <=> all-trans-Neurosporene + 2 H2O + Acceptor (R04798, EC 1.3.99.26, 1.3.99.28, 1.3.99.31). Catalysed by phytoene desaturase: SR894_03590.
12. all-trans-Neurosporene <=> Lycopene. all-trans-Neurosporene + Reduced acceptor + Oxygen <=> Lycopene + Acceptor + 2 H2O (R04800, EC 1.3.99.26, 1.3.99.31). Catalysed by phytoene desaturase: SR894_03590.

## Nicotinate degradation, nicotinate => fumarate (module M00622, complete in this genome)
1. Nicotinate <=> 6-Hydroxynicotinate. Nicotinate + H2O + 2 Ferricytochrome <=> 6-Hydroxynicotinate + 2 Ferrocytochrome + 2 H+ (R09473, EC 1.17.2.1). Catalysed by nicotinate dehydrogenase subunit A: SR894_18990; nicotinate dehydrogenase subunit B: SR894_18985, SR894_19020.
2. 6-Hydroxynicotinate <=> 2,5-Dihydroxypyridine. 6-Hydroxynicotinate + NADH + Oxygen + H+ <=> 2,5-Dihydroxypyridine + NAD+ + CO2 + H2O (R08764, EC 1.14.13.114). Catalysed by 6-hydroxynicotinate 3-monooxygenase: SR894_18995.
3. 2,5-Dihydroxypyridine <=> N-Formylmaleamic acid. 2,5-Dihydroxypyridine + Oxygen <=> N-Formylmaleamic acid (R09125, EC 1.13.11.9). Catalysed by 2,5-dihydroxypyridine 5,6-dioxygenase: SR894_18970.
4. N-Formylmaleamic acid <=> Maleamate. N-Formylmaleamic acid + H2O <=> Maleamate + Formate (R09126, EC 3.5.1.106). Catalysed by N-formylmaleamate deformylase: SR894_19000.
5. Maleamate <=> Maleic acid. Maleic acid + Ammonia <=> Maleamate + H2O (R03540, EC 3.5.1.107). Catalysed by maleamate amidohydrolase: SR894_02400, SR894_19010.
6. Maleic acid <=> Fumarate (R01087, EC 5.2.1.1). Catalysed by maleate isomerase: SR894_19005.

## Pyrimidine deoxyribonucleotide biosynthesis, UDP => dTTP (module M00938, complete in this genome)
1. UDP <=> dUDP. Reaction R02018 (SR894_00330, nrdE, nrdF), as in step 7 of module M00053.
2. dUDP <=> dUTP. Reaction R02331 (ndk), as in step 8 of module M00053.
3. dUTP <=> dUMP. dUTP + H2O <=> dUMP + Diphosphate (R02100, EC 3.6.1.23). Catalysed by dUTP diphosphatase: dut (SR894_01965).
4. dUMP <=> dTMP. dUMP + 5,10-Methylenetetrahydrofolate <=> Dihydrofolate + dTMP (R02101, EC 2.1.1.45). Catalysed by thymidylate synthase: SR894_06530.
5. dTMP <=> dTDP. ATP + dTMP <=> ADP + dTDP (R02094, EC 2.7.4.9). Catalysed by dTMP kinase: tmk (SR894_07705), SR894_16690.
6. dTDP <=> dTTP. ATP + dTDP <=> ADP + dTTP (R02093, EC 2.7.4.6). Catalysed by nucleoside-diphosphate kinase: ndk.

## Adenine ribonucleotide degradation, AMP => Urate (module M00958, complete in this genome)
1. AMP <=> IMP. Reaction R00181. No gene is listed for this step.
2. IMP <=> Inosine. IMP + H2O <=> Inosine + Orthophosphate (R01126, EC 3.1.3.5, 3.1.3.-). Catalysed by 5'/3'-nucleotidase: surE (SR894_15150); GMP/IMP 5'-nucleotidase: yrfG (SR894_06315).
3. From the substrate of step 1: AMP <=> Adenosine. AMP + H2O <=> Adenosine + Orthophosphate (R00183, EC 3.1.3.5). Catalysed by 5'/3'-nucleotidase: surE.
4. Adenosine <=> Inosine. Adenosine + H2O <=> Inosine + Ammonia (R01560, EC 3.5.4.4). Catalysed by purine-nucleoside/S-methyl-5'-thioadenosine phosphorylase / adenosine deaminase: pgeF (SR894_17190).
5. Inosine <=> Hypoxanthine. Inosine + Orthophosphate <=> Hypoxanthine + alpha-D-Ribose 1-phosphate (R01863, EC 2.4.2.1). Catalysed by purine-nucleoside phosphorylase: deoD (SR894_04680); purine-nucleoside/S-methyl-5'-thioadenosine phosphorylase / adenosine deaminase: pgeF.
6. Hypoxanthine <=> Xanthine. Hypoxanthine + NAD+ + H2O <=> Xanthine + NADH + H+ (R01768, EC 1.17.1.4). Catalysed by xanthine dehydrogenase YagR molybdenum-binding subunit: paoC (SR894_21190); xanthine dehydrogenase YagS FAD-binding subunit: SR894_21195; xanthine dehydrogenase small subunit: xdhA (SR894_09545); xanthine dehydrogenase large subunit: xdhB (SR894_09540); xanthine dehydrogenase YagT iron-sulfur-binding subunit: paoA (SR894_21200).
7. Xanthine <=> Urate. Xanthine + NAD+ + H2O <=> Urate + NADH + H+ (R02103, EC 1.17.1.4). Catalysed by xanthine dehydrogenase YagR molybdenum-binding subunit: paoC; xanthine dehydrogenase YagS FAD-binding subunit: SR894_21195; xanthine dehydrogenase small subunit: xdhA; xanthine dehydrogenase large subunit: xdhB; xanthine dehydrogenase YagT iron-sulfur-binding subunit: paoA.

## Guanine ribonucleotide biosynthesis, IMP => GDP,GTP (module M00050, complete in this genome)
1. IMP <=> Xanthosine 5'-phosphate. IMP + NAD+ + H2O <=> Xanthosine 5'-phosphate + NADH + H+ (R01130, EC 1.1.1.205). Catalysed by IMP dehydrogenase: guaB (SR894_03315).
2. Xanthosine 5'-phosphate <=> GMP. ATP + Xanthosine 5'-phosphate + Ammonia <=> AMP + Diphosphate + GMP (R01230, EC 6.3.5.2). Catalysed by GMP synthase (glutamine-hydrolysing): guaA (SR894_03320), SR894_04610. Alternatively: ATP + Xanthosine 5'-phosphate + L-Glutamine + H2O <=> AMP + Diphosphate + GMP + L-Glutamate (R01231, EC 6.3.5.2). Catalysed by GMP synthase (glutamine-hydrolysing): guaA, SR894_04610.
3. GMP <=> GDP. ATP + GMP <=> ADP + GDP (R00332, EC 2.7.4.8). Catalysed by guanylate kinase: gmk (SR894_22160).
4. GDP <=> GTP. ATP + GDP <=> ADP + GTP (R00330, EC 2.7.4.6). Catalysed by nucleoside-diphosphate kinase: ndk.

## Pyrimidine ribonucleotide biosynthesis, UMP => UDP/UTP,CDP/CTP (module M00052, complete in this genome)
1. UMP <=> UDP. ATP + UMP <=> ADP + UDP (R00158, EC 2.7.4.22). Catalysed by uridylate kinase: pyrH (SR894_02070).
2. UDP <=> UTP. ATP + UDP <=> ADP + UTP (R00156, EC 2.7.4.6). Catalysed by nucleoside-diphosphate kinase: ndk.
3. UTP <=> CTP. ATP + UTP + Ammonia <=> ADP + Orthophosphate + CTP (R00571, EC 6.3.4.2). Catalysed by CTP synthase: SR894_03050. Alternatively: ATP + UTP + L-Glutamine + H2O <=> ADP + Orthophosphate + CTP + L-Glutamate (R00573, EC 6.3.4.2). Catalysed by CTP synthase: SR894_03050.
4. CTP <=> CDP. ATP + CDP <=> ADP + CTP (R00570, EC 2.7.4.6). Catalysed by nucleoside-diphosphate kinase: ndk.

## Ectoine biosynthesis, aspartate => ectoine (module M00033, complete in this genome)
1. L-Aspartate <=> 4-Phospho-L-aspartate. Reaction R00480 (SR894_03095), as in step 1 of module M00016.
2. 4-Phospho-L-aspartate <=> L-Aspartate 4-semialdehyde. Reaction R02291 (asd), as in step 2 of module M00016.
3. L-Aspartate 4-semialdehyde <=> L-2,4-Diaminobutanoate. L-Glutamate + L-Aspartate 4-semialdehyde <=> 2-Oxoglutarate + L-2,4-Diaminobutanoate (R06977, EC 2.6.1.76). Catalysed by diaminobutyrate-2-oxoglutarate transaminase: ectB (SR894_10330); L-2,4-diaminobutyrate transaminase: SR894_15320.
4. L-2,4-Diaminobutanoate <=> N(gamma)-Acetyldiaminobutyrate. L-2,4-Diaminobutanoate + Acetyl-CoA <=> N(gamma)-Acetyldiaminobutyrate + CoA (R06978, EC 2.3.1.178). Catalysed by L-2,4-diaminobutyric acid acetyltransferase: ectA (SR894_10335).
5. N(gamma)-Acetyldiaminobutyrate <=> Ectoine. N(gamma)-Acetyldiaminobutyrate <=> H2O + Ectoine (R06979, EC 4.2.1.108). Catalysed by L-ectoine synthase: SR894_10325.

## ADP-LDmanHep biosynthesis, sedoheptulose-7P => ADP-LDmanHep (module M00064, complete in this genome)
1. Sedoheptulose 7-phosphate <=> D-glycero-beta-D-manno-Heptose 7-phosphate (R05645, EC 5.3.1.28). Catalysed by D-sedoheptulose 7-phosphate isomerase: SR894_07450.
2. D-glycero-beta-D-manno-Heptose 7-phosphate <=> D-glycero-beta-D-manno-Heptose 1,7-bisphosphate. ATP + D-glycero-beta-D-manno-Heptose 7-phosphate <=> ADP + D-glycero-beta-D-manno-Heptose 1,7-bisphosphate (R05646, EC 2.7.1.167). Catalysed by D-beta-D-heptose 7-phosphate kinase / D-beta-D-heptose 1-phosphate adenosyltransferase: hldE (SR894_22640).
3. D-glycero-beta-D-manno-Heptose 1,7-bisphosphate <=> D-glycero-beta-D-manno-Heptose 1-phosphate. D-glycero-beta-D-manno-Heptose 1,7-bisphosphate + H2O <=> D-glycero-beta-D-manno-Heptose 1-phosphate + Orthophosphate (R05647, EC 3.1.3.82). Catalysed by D-glycero-D-manno-heptose 1,7-bisphosphate phosphatase: gmhB (SR894_22570).
4. D-glycero-beta-D-manno-Heptose 1-phosphate <=> ADP-D-glycero-beta-D-manno-heptose. ATP + D-glycero-beta-D-manno-Heptose 1-phosphate <=> Diphosphate + ADP-D-glycero-beta-D-manno-heptose (R05644, EC 2.7.7.70). Catalysed by D-beta-D-heptose 7-phosphate kinase / D-beta-D-heptose 1-phosphate adenosyltransferase: hldE.
5. ADP-D-glycero-beta-D-manno-heptose <=> ADP-L-glycero-beta-D-manno-heptose (R05176, EC 5.1.3.20). Catalysed by ADP-L-glycero-D-manno-heptose 6-epimerase: rfaD (SR894_22585).

## NAD biosynthesis, aspartate => quinolinate => NAD (module M00115, complete in this genome)
1. L-Aspartate <=> Iminoaspartate. L-Aspartate + Oxygen <=> Iminoaspartate + Hydrogen peroxide (R00481, EC 1.4.3.16). Catalysed by L-aspartate oxidase: nadB (SR894_12685).
2. Iminoaspartate <=> Quinolinate. Quinolinate + 2 H2O + Orthophosphate <=> Iminoaspartate + Glycerone phosphate (R04292, EC 2.5.1.72). Catalysed by quinolinate synthase: nadA (SR894_16065).
3. Quinolinate <=> Nicotinate D-ribonucleotide. Nicotinate D-ribonucleotide + Diphosphate + CO2 <=> Quinolinate + 5-Phospho-alpha-D-ribose 1-diphosphate (R03348, EC 2.4.2.19). Catalysed by nicotinate-nucleotide pyrophosphorylase (carboxylating): nadC (SR894_16015).
4. Nicotinate D-ribonucleotide <=> Deamino-NAD+. ATP + Nicotinate D-ribonucleotide <=> Diphosphate + Deamino-NAD+ (R03005, EC 2.7.7.1, 2.7.7.18). Catalysed by nicotinate-nucleotide adenylyltransferase: nadD (SR894_11350); bifunctional NMN adenylyltransferase/nudix hydrolase: SR894_10475.
5. Deamino-NAD+ <=> NAD+. ATP + Deamino-NAD+ + L-Glutamine + H2O <=> AMP + Diphosphate + NAD+ + L-Glutamate (R00257, EC 6.3.5.1). Catalysed by NAD+ synthase (glutamine-hydrolysing): SR894_17210.

## Pantothenate biosynthesis, valine/L-aspartate => pantothenate (module M00119, complete in this genome)
1. L-Valine <=> 3-Methyl-2-oxobutanoic acid. Reaction R01214 (SR894_02295, SR894_02800), as in step 5 of module M00019.
2. 3-Methyl-2-oxobutanoic acid <=> 2-Dehydropantoate. 5,10-Methylenetetrahydrofolate + 3-Methyl-2-oxobutanoic acid + H2O <=> Tetrahydrofolate + 2-Dehydropantoate (R01226, EC 2.1.2.11). Catalysed by 3-methyl-2-oxobutanoate hydroxymethyltransferase: panB (SR894_01520).
3. 2-Dehydropantoate <=> (R)-Pantoate. (R)-Pantoate + NADP+ <=> 2-Dehydropantoate + NADPH + H+ (R02472, EC 1.1.1.169). Catalysed by 2-dehydropantoate 2-reductase: SR894_08050.
4. New starting compound: L-Aspartate <=> beta-Alanine. L-Aspartate <=> beta-Alanine + CO2 (R00489, EC 4.1.1.11). Catalysed by aspartate 1-decarboxylase: panD (SR894_01510).
5. (R)-Pantoate + beta-Alanine <=> Pantothenate. ATP + (R)-Pantoate + beta-Alanine <=> AMP + Diphosphate + Pantothenate (R02473, EC 6.3.2.1). Catalysed by pantoate--beta-alanine ligase: panC (SR894_01515).

## Pentose phosphate pathway, non-oxidative phase, fructose-6P => ribose-5P (module M00007, complete in this genome)
1. D-Fructose 6-phosphate + D-Glyceraldehyde 3-phosphate <=> D-Erythrose 4-phosphate + D-Xylulose 5-phosphate (R01067, EC 2.2.1.1). Catalysed by transketolase: SR894_14370, SR894_14375, tkt (SR894_14455), tkt (SR894_22825).
2. D-Erythrose 4-phosphate + D-Fructose 6-phosphate <=> Sedoheptulose 7-phosphate + D-Glyceraldehyde 3-phosphate. Sedoheptulose 7-phosphate + D-Glyceraldehyde 3-phosphate <=> D-Erythrose 4-phosphate + D-Fructose 6-phosphate (R08575, EC 2.2.1.2). Catalysed by transaldolase: tal (SR894_05250), tal (SR894_14450).
3. Sedoheptulose 7-phosphate + D-Glyceraldehyde 3-phosphate <=> D-Ribose 5-phosphate + D-Xylulose 5-phosphate (R01641, EC 2.2.1.1). Catalysed by transketolase: SR894_14370, SR894_14375, tkt.
4. D-Xylulose 5-phosphate <=> D-Ribulose 5-phosphate. D-Ribulose 5-phosphate <=> D-Xylulose 5-phosphate (R01529, EC 5.1.3.1). Catalysed by ribulose-phosphate 3-epimerase: rpe (SR894_12855).
5. D-Ribulose 5-phosphate <=> D-Ribose 5-phosphate. D-Ribose 5-phosphate <=> D-Ribulose 5-phosphate (R01056, EC 5.3.1.6). Catalysed by ribose 5-phosphate isomerase A: rpiA (SR894_22650); ribose 5-phosphate isomerase B: SR894_14445.

## Coenzyme A biosynthesis, pantothenate => CoA (module M00120, complete in this genome)
1. Pantothenate <=> D-4'-Phosphopantothenate. ATP + Pantothenate <=> ADP + D-4'-Phosphopantothenate (R03018, EC 2.7.1.33). Catalysed by type III pantothenate kinase: SR894_00495.
2. D-4'-Phosphopantothenate <=> (R)-4'-Phosphopantothenoyl-L-cysteine. CTP + D-4'-Phosphopantothenate + L-Cysteine <=> CMP + Diphosphate + (R)-4'-Phosphopantothenoyl-L-cysteine (R04231, EC 6.3.2.5). Catalysed by phosphopantothenoylcysteine decarboxylase / phosphopantothenate---cysteine ligase: coaBC (SR894_01970).
3. (R)-4'-Phosphopantothenoyl-L-cysteine <=> Pantetheine 4'-phosphate. (R)-4'-Phosphopantothenoyl-L-cysteine <=> Pantetheine 4'-phosphate + CO2 (R03269, EC 4.1.1.36). Catalysed by phosphopantothenoylcysteine decarboxylase / phosphopantothenate---cysteine ligase: coaBC.
4. Pantetheine 4'-phosphate <=> Dephospho-CoA. ATP + Pantetheine 4'-phosphate <=> Diphosphate + Dephospho-CoA (R03035, EC 2.7.7.3). Catalysed by pantetheine-phosphate adenylyltransferase: coaD (SR894_16315).
5. Dephospho-CoA <=> CoA. ATP + Dephospho-CoA <=> ADP + CoA (R00130, EC 2.7.1.24). Catalysed by dephospho-CoA kinase: coaE (SR894_11000).

## Biotin biosynthesis, pimeloyl-ACP/CoA => biotin (module M00123, complete in this genome)
1. Pimeloyl-[acyl-carrier protein] <=> 8-Amino-7-oxononanoate. Pimeloyl-[acyl-carrier protein] + L-Alanine <=> 8-Amino-7-oxononanoate + Acyl-carrier protein + CO2 (R10124, EC 2.3.1.47). Catalysed by 8-amino-7-oxononanoate synthase: bioF (SR894_02550).
2. New starting compound: Pimeloyl-CoA <=> 8-Amino-7-oxononanoate. Pimeloyl-CoA + L-Alanine <=> 8-Amino-7-oxononanoate + CoA + CO2 (R03210, EC 2.3.1.47). Catalysed by 8-amino-7-oxononanoate synthase: bioF.
3. 8-Amino-7-oxononanoate <=> 7,8-Diaminononanoate. S-Adenosyl-L-methionine + 8-Amino-7-oxononanoate <=> S-Adenosyl-4-methylthio-2-oxobutanoate + 7,8-Diaminononanoate (R03231, EC 2.6.1.62). Catalysed by adenosylmethionine---8-amino-7-oxononanoate aminotransferase: bioA (SR894_02530).
4. 7,8-Diaminononanoate <=> Dethiobiotin. ATP + 7,8-Diaminononanoate + CO2 <=> ADP + Orthophosphate + Dethiobiotin (R03182, EC 6.3.3.3). Catalysed by dethiobiotin synthetase: bioD (SR894_02535).
5. Dethiobiotin <=> Biotin. Dethiobiotin + Sulfur donor + 2 S-Adenosyl-L-methionine + 2 e- + 2 H+ <=> Biotin + 2 L-Methionine + 2 5'-Deoxyadenosine (R01078, EC 2.8.1.6). Catalysed by biotin synthase: bioB (SR894_02555).

## Galactonate degradation, De Ley-Doudoroff pathway, galactonate => glycerate-3P (module M00552, complete in this genome)
1. D-Galactonate <=> 2-Dehydro-3-deoxy-D-galactonate. D-Galactonate <=> 2-Dehydro-3-deoxy-D-galactonate + H2O (R03033, EC 4.2.1.6). Catalysed by galactonate dehydratase: dgoD (SR894_11920).
2. 2-Dehydro-3-deoxy-D-galactonate <=> 2-Dehydro-3-deoxy-6-phospho-D-galactonate. ATP + 2-Dehydro-3-deoxy-D-galactonate <=> ADP + 2-Dehydro-3-deoxy-6-phospho-D-galactonate (R03387, EC 2.7.1.58). Catalysed by 2-dehydro-3-deoxygalactonokinase: SR894_11925.
3. 2-Dehydro-3-deoxy-6-phospho-D-galactonate <=> D-Glyceraldehyde 3-phosphate. 2-Dehydro-3-deoxy-6-phospho-D-galactonate <=> Pyruvate + D-Glyceraldehyde 3-phosphate (R01064, EC 4.1.2.21). Catalysed by 2-dehydro-3-deoxyphosphogalactonate aldolase: SR894_11930.
4. D-Glyceraldehyde 3-phosphate <=> 3-Phospho-D-glyceroyl phosphate. Reaction R01061 (SR894_11250, gap), as in step 6 of module M00001.
5. 3-Phospho-D-glyceroyl phosphate <=> 3-Phospho-D-glycerate. Reaction R01512 (SR894_22805), as in step 7 of module M00001.

## Molybdenum cofactor biosynthesis, GTP => molybdenum cofactor (module M00880, complete in this genome)
1. GTP <=> (8S)-3',8-Cyclo-7,8-dihydroguanosine 5'-triphosphate. GTP + S-Adenosyl-L-methionine + Reduced acceptor <=> (8S)-3',8-Cyclo-7,8-dihydroguanosine 5'-triphosphate + 5'-Deoxyadenosine + L-Methionine + Acceptor (R09394, EC 4.1.99.22). Catalysed by GTP 3',8-cyclase: moaA (SR894_10690), moaA (SR894_18100).
2. (8S)-3',8-Cyclo-7,8-dihydroguanosine 5'-triphosphate <=> Precursor Z. (8S)-3',8-Cyclo-7,8-dihydroguanosine 5'-triphosphate + H2O <=> Precursor Z + Diphosphate (R11372, EC 4.6.1.17). Catalysed by cyclic pyranopterin monophosphate synthase: moaC (SR894_09310).
3. Precursor Z <=> Molybdopterin. Precursor Z + 2 Thiocarboxy-[sulfur-carrier protein] <=> Molybdopterin + 2 Sulfur-carrier protein (R09395, EC 2.8.1.12). Catalysed by molybdopterin synthase catalytic subunit: moaE (SR894_09315).
4. Molybdopterin <=> Adenylated molybdopterin. ATP + Molybdopterin <=> Diphosphate + Adenylated molybdopterin (R09726, EC 2.7.7.75). Catalysed by molybdopterin adenylyltransferase: moaB (SR894_10705), moaB (SR894_18035).
5. Adenylated molybdopterin <=> Molybdoenzyme molybdenum cofactor. Adenylated molybdopterin + Molybdate <=> Molybdoenzyme molybdenum cofactor + AMP + H2O (R09735, EC 2.10.1.1). Catalysed by molybdopterin molybdotransferase: SR894_10700, SR894_17995, SR894_18095.

## Adenine ribonucleotide biosynthesis, IMP => ADP,ATP (module M00049, complete in this genome)
1. IMP <=> N6-(1,2-Dicarboxyethyl)-AMP. GTP + IMP + L-Aspartate <=> GDP + Orthophosphate + N6-(1,2-Dicarboxyethyl)-AMP (R01135, EC 6.3.4.4). Catalysed by adenylosuccinate synthase: SR894_07170.
2. N6-(1,2-Dicarboxyethyl)-AMP <=> AMP. N6-(1,2-Dicarboxyethyl)-AMP <=> Fumarate + AMP (R01083, EC 4.3.2.2). Catalysed by adenylosuccinate lyase: purB.
3. AMP <=> ADP. ATP + AMP <=> 2 ADP (R00127, EC 2.7.4.3). Catalysed by adenylate kinase: adk (SR894_15995).
4. ADP <=> ATP. ATP + NDP <=> ADP + Nucleoside triphosphate (R00331, EC 2.7.4.6). Catalysed by nucleoside-diphosphate kinase: ndk.

## Polyamine biosynthesis, arginine => agmatine => putrescine => spermidine (module M00133, complete in this genome)
1. L-Arginine <=> Agmatine. L-Arginine <=> Agmatine + CO2 (R00566, EC 4.1.1.19). Catalysed by arginine decarboxylase: speA (SR894_16475).
2. Agmatine <=> Putrescine. Agmatine + H2O <=> Putrescine + Urea (R01157, EC 3.5.3.11). Catalysed by agmatinase: speB (SR894_19070).
3. New starting compound: S-Adenosyl-L-methionine <=> S-Adenosylmethioninamine. S-Adenosyl-L-methionine + H+ <=> S-Adenosylmethioninamine + CO2 (R00178, EC 4.1.1.50). Catalysed by S-adenosylmethionine decarboxylase: speD (SR894_15115).
4. S-Adenosylmethioninamine + Putrescine <=> Spermidine. S-Adenosylmethioninamine + Putrescine <=> 5'-Methylthioadenosine + Spermidine (R01920, EC 2.5.1.16). Catalysed by spermidine synthase: speE (SR894_20785).

## CMP-KDO biosynthesis, ribulose-5P => CMP-KDO (module M00063, complete in this genome)
1. D-Ribulose 5-phosphate <=> D-Arabinose 5-phosphate. D-Arabinose 5-phosphate <=> D-Ribulose 5-phosphate (R01530, EC 5.3.1.13). Catalysed by arabinose-5-phosphate isomerase: SR894_07340.
2. D-Arabinose 5-phosphate <=> 3-Deoxy-D-manno-octulosonate 8-phosphate. 3-Deoxy-D-manno-octulosonate 8-phosphate + Orthophosphate <=> Phosphoenolpyruvate + D-Arabinose 5-phosphate + H2O (R03254, EC 2.5.1.55). Catalysed by 2-dehydro-3-deoxyphosphooctonate aldolase (KDO 8-P synthase): kdsA (SR894_03055).
3. 3-Deoxy-D-manno-octulosonate 8-phosphate <=> 3-Deoxy-D-manno-octulosonate. 3-Deoxy-D-manno-octulosonate 8-phosphate + H2O <=> 3-Deoxy-D-manno-octulosonate + Orthophosphate (R03350, EC 3.1.3.45). Catalysed by 3-deoxy-D-manno-octulosonate 8-phosphate phosphatase (KDO 8-P phosphatase): SR894_07335.
4. 3-Deoxy-D-manno-octulosonate <=> CMP-3-deoxy-D-manno-octulosonate. CTP + 3-Deoxy-D-manno-octulosonate <=> Diphosphate + CMP-3-deoxy-D-manno-octulosonate (R03351, EC 2.7.7.38). Catalysed by 3-deoxy-manno-octulosonate cytidylyltransferase (CMP-KDO synthetase): kdsB (SR894_07620).

## Histidine degradation, histidine => N-formiminoglutamate => glutamate (module M00045, complete in this genome)
1. L-Histidine <=> Urocanate. L-Histidine <=> Urocanate + Ammonia (R01168, EC 4.3.1.3). Catalysed by histidine ammonia-lyase: hutH (SR894_06620).
2. Urocanate <=> 4-Imidazolone-5-propanoate. 4-Imidazolone-5-propanoate <=> Urocanate + H2O (R02914, EC 4.2.1.49). Catalysed by urocanate hydratase: hutU (SR894_06615).
3. 4-Imidazolone-5-propanoate <=> N-Formimino-L-glutamate. 4-Imidazolone-5-propanoate + H2O <=> N-Formimino-L-glutamate (R02288, EC 3.5.2.7). Catalysed by imidazolonepropionase: hutI (SR894_06605).
4. N-Formimino-L-glutamate <=> N-Formyl-L-glutamate. Reaction R02286. No gene is listed for this step.
5. N-Formyl-L-glutamate <=> L-Glutamate. Reaction R00525. No gene is listed for this step.
  Alternative to steps 4-5: N-Formimino-L-glutamate <=> L-Glutamate. N-Formimino-L-glutamate + H2O <=> L-Glutamate + Formamide (R02285, EC 3.5.3.8). Catalysed by formiminoglutamase: hutG (SR894_06610).

## Entner-Doudoroff pathway, glucose-6P => glyceraldehyde-3P + pyruvate (module M00008, complete in this genome)
1. beta-D-Glucose 6-phosphate <=> D-Glucono-1,5-lactone 6-phosphate. beta-D-Glucose 6-phosphate + NADP+ <=> D-Glucono-1,5-lactone 6-phosphate + NADPH + H+ (R02736, EC 1.1.1.363, 1.1.1.49). Catalysed by glucose-6-phosphate 1-dehydrogenase: zwf (SR894_11955).
2. D-Glucono-1,5-lactone 6-phosphate <=> 6-Phospho-D-gluconate. D-Glucono-1,5-lactone 6-phosphate + H2O <=> 6-Phospho-D-gluconate (R02035, EC 3.1.1.31). Catalysed by 6-phosphogluconolactonase: pgl (SR894_11950).
3. 6-Phospho-D-gluconate <=> 2-Dehydro-3-deoxy-6-phospho-D-gluconate. 6-Phospho-D-gluconate <=> 2-Dehydro-3-deoxy-6-phospho-D-gluconate + H2O (R02036, EC 4.2.1.12). Catalysed by phosphogluconate dehydratase: edd (SR894_11895).
4. 2-Dehydro-3-deoxy-6-phospho-D-gluconate <=> D-Glyceraldehyde 3-phosphate + Pyruvate (R05605, EC 4.1.2.14). Catalysed by 2-dehydro-3-deoxyphosphogluconate aldolase / (4S)-4-hydroxy-2-oxoglutarate aldolase: SR894_11945.

## Glycine cleavage system (module M00621, complete in this genome)
1. Glycine + Lipoylprotein <=> [Protein]-S8-aminomethyldihydrolipoyllysine + CO2 (R03425, EC 1.4.4.2). Catalysed by glycine cleavage system P protein (glycine dehydrogenase): gcvP (SR894_10660).
2. [Protein]-S8-aminomethyldihydrolipoyllysine + Tetrahydrofolate <=> Dihydrolipoylprotein + 5,10-Methylenetetrahydrofolate + Ammonia (R04125, EC 2.1.2.10). Catalysed by glycine cleavage system T protein (aminomethyltransferase): gcvT (SR894_10645).
3. Dihydrolipoylprotein <=> Lipoylprotein. Dihydrolipoylprotein + NAD+ <=> Lipoylprotein + NADH + H+ (R03815, EC 1.8.1.4). Catalysed by dihydrolipoyl dehydrogenase: lpdA.
4. From the substrate of step 2: Glycine + Tetrahydrofolate <=> Ammonia + 5,10-Methylenetetrahydrofolate. Glycine + Tetrahydrofolate + NAD+ <=> 5,10-Methylenetetrahydrofolate + Ammonia + CO2 + NADH + H+ (R01221, EC 1.4.1.27). Catalysed by glycine cleavage system P protein (glycine dehydrogenase): gcvP; dihydrolipoyl dehydrogenase: lpdA; glycine cleavage system T protein (aminomethyltransferase): gcvT; glycine cleavage system H protein: gcvH (SR894_10655).

## Catechol ortho-cleavage, catechol => 3-oxoadipate (module M00568, complete in this genome)
1. Catechol <=> cis,cis-Muconate. Catechol + Oxygen <=> cis,cis-Muconate (R00817, EC 1.13.11.1). Catalysed by catechol 1,2-dioxygenase: catA (SR894_21520), catA (SR894_21550).
2. cis,cis-Muconate <=> (S)-5-Oxo-2,5-dihydrofuran-2-acetate (R06989, EC 5.5.1.1). Catalysed by muconate cycloisomerase: SR894_21560.
3. (S)-5-Oxo-2,5-dihydrofuran-2-acetate <=> 2-Oxo-2,3-dihydrofuran-5-acetate (R06990, EC 5.3.3.4). Catalysed by muconolactone D-isomerase: catC (SR894_21555).
4. 2-Oxo-2,3-dihydrofuran-5-acetate <=> 3-Oxoadipate. 2-Oxo-2,3-dihydrofuran-5-acetate + H2O <=> 3-Oxoadipate (R02991, EC 3.1.1.24). Catalysed by 3-oxoadipate enol-lactonase / 4-carboxymuconolactone decarboxylase: SR894_21800.
